O_786 (SysBioChalmers/EnzymeConstrained_humanModels): Glycosphingolipid biosynthesis-lacto and neolacto series
Organism: Homo sapiens
18 reactions and 14 genes.

reaction | equation | compartment | EC | gene rule | PMID
HMR_0859: Lactosylceramide 1, 3-N-Acetyl-Beta-D-Glucosaminyltransferase | LacCer pool + UDP-N-acetylglucosamine -> H+ + lc3Cer + UDP | cytosol | 2.4.1.206 | B3GNT5 | -
HMR_0860: Glucosaminylgalactosylglucosylceramide Beta-Galactosyltransferase | lc3Cer + UDP-galactose -> H+ + lc4Cer + UDP | cytosol | 2.4.1.86 | B3GALT5 | -
HMR_0875: HMR 0875 | lc3Cer + UDP-galactose -> H+ + paragloboside + UDP | cytosol | 2.4.1.- | B4GALT1 or B4GALT2 or B4GALT4 or B4GALT3 | -
HMR_0876: Neolactotetraosylceramide Alpha-2, 3-Sialyltransferase | CMP-N-acetylneuraminate + paragloboside -> CMP + H+ + sialyl-3-paragloboside | cytosol | 2.4.99.10 | ST3GAL6 | -
HMR_0878: 4-Galactosyl-N-Acetylglucosaminide 3-Alpha-L-Fucosyltransferase | GDP-L-fucose + sialyl-3-paragloboside -> GDP + H+ + IV3NeuAc,III3Fuc-nLc4Cer | cytosol | 2.4.1.152, 2.4.1.- | FUT4 | -
HMR_0889: N-Acetyllactosaminide Beta-1, 3-N-Acetylglucosaminyltransferase | paragloboside + UDP-N-acetylglucosamine -> H+ + nLc5Cer + UDP | cytosol | 2.4.1.149, 2.4.1.- | B3GNT2 or B4GAT1 or B3GNT4 | -
HMR_0890: HMR 0890 | nLc5Cer + UDP-galactose -> H+ + nLc6Cer + UDP | cytosol | 2.4.1.- | B4GALT1 or B4GALT2 or B4GALT4 or B4GALT3 | -
HMR_0891 | nLc6Cer + UDP-N-acetylglucosamine -> H+ + nLc7Cer + UDP | cytosol | 2.4.1.149, 2.4.1.- | B3GNT2 or B4GAT1 or B3GNT4 | -
HMR_0892 | nLc7Cer + UDP-galactose -> H+ + nLc8Cer + UDP | cytosol | 2.4.1.- | B3GNT3 | -
HMR_0893 | GDP-L-fucose + nLc8Cer -> G00084 + GDP + H+ | cytosol | 2.4.1.152, 2.4.1.65, 2.4.1.- | FUT4 | -
HMR_0894 | G00084 + GDP-L-fucose -> G00085 + GDP + H+ | cytosol | 2.4.1.152, 2.4.1.65, 2.4.1.- | FUT4 | -
HMR_0895 | G00085 + GDP-L-fucose -> G00086 + GDP + H+ | cytosol | 2.4.1.152, 2.4.1.65, 2.4.1.- | FUT4 | -
HMR_0898 | GDP-L-fucose + nLc6Cer -> GDP + H+ + VI2Fuc-nLc6 | cytosol | 2.4.1.69 | FUT1 | -
HMR_0899 | GDP-L-fucose + VI2Fuc-nLc6 -> G00081 + GDP + H+ | cytosol | 2.4.1.152, 2.4.1.65, 2.4.1.- | FUT4 | -
HMR_0900 | G00081 + GDP-L-fucose -> G00082 + GDP + H+ | cytosol | 2.4.1.152, 2.4.1.65, 2.4.1.- | FUT4 | -
HMR_0906: HMR 0906 | nLc6Cer + UDP-N-acetylglucosamine -> G00077 + H+ + UDP | cytosol | 2.4.1.150 | GCNT2 | -
HMR_0910: HMR 0910 | CMP-N-acetylneuraminate + nLc6Cer -> CMP + H+ + VI3NeuAc-nLc6Cer | cytosol | 2.4.99.10 | ST3GAL6 | -
HMR_0911: 4-Galactosyl-N-Acetylglucosaminide 3-Alpha-L-Fucosyltransferase | GDP-L-fucose + nLc6Cer -> GDP + H+ + III3Fuc-nLc6Cer | cytosol | 2.4.1.152, 2.4.1.65, 2.4.1.- | FUT4 | -